Path2Models BMID000000140311: Tropane, piperidine and pyridine alkaloid biosynthesis
Organism: Methanothermus fervidus (strain ATCC 43054 / DSM 2088 / JCM 10308 / V24 S)
2 reactions and 4 genes.
The model assigns no subsystems; reactions are grouped by the KEGG pathway of their KEGG reaction, so a group may be only a fragment of its pathway. Arrows are two-way because the pipeline did not curate directions.

1. L-Phenylalanine:2-oxoglutarate aminotransferase (MNXR32168_i), EC 2.6.1.1, 2.6.1.24, 2.6.1.42, 2.6.1.5, 2.6.1.57, 2.6.1.58, 2.6.1.60, 2.6.1.7, 2.6.1.9
   2-oxoglutarate + L-phenylalanine <=> keto-phenylpyruvate + L-glutamate  (intracellular)
   Genes: hisC or MFER_RS00115 or MetaCyc_GC24_26_MONOMER or MetaCyc_GC24_507_MONOMER

2. L-phenylalanine:pyruvate aminotransferase (MNXR8072_i), EC 2.6.1.58
   pyruvate + L-phenylalanine <=> keto-phenylpyruvate + L-alanine zwitterion  (intracellular)
   Genes: MFER_RS00115 or hisC

Genes: hisC, MFER_RS00115, MetaCyc_GC24_26_MONOMER, MetaCyc_GC24_507_MONOMER